Path2Models BMID000000142690: Biosynthesis of vancomycin group antibiotics
Organism: Bacillus amyloliquefaciens subsp. plantarum AS43.3
1 reaction and 1 gene.
The model assigns no subsystems; reactions are grouped by the KEGG pathway of their KEGG reaction, so a group may be only a fragment of its pathway. Arrows are two-way because the pipeline did not curate directions.

reaction | equation | compartment | EC | gene rule | PMID
dTDPglucose 4,6-hydro-lyase | H2O + dTDP-4-dehydro-6-deoxy-alpha-D-glucose ⇌ dTDP-alpha-D-glucose | intracellular | 4.2.1.46 | B938_17975 | -